A KEGG organism pathway
Organism: Lacticaseibacillus rhamnosus LOCK908 (Prokaryotes > Bacteria > Bacilli > Lacticaseibacillus)
The steps and any description are KEGG's general ones. This genome's genes are matched to them by orthology.

[Reactions]
- 2-Hydroxy-6-ketononatrienedioate => 2-Hydroxy-2,4-pentadienoate. 2-Hydroxy-6-ketononatrienedioate + H2O <=> 2-Hydroxy-2,4-pentadienoate + Fumarate (R06789, EC 3.7.1.14). Catalysed by 2-hydroxy-6-oxonona-2,4-dienedioate hydrolase: LOCK908_2185.
- 2-Hydroxy-6-oxonona-2,4-diene-1,9-dioate => Succinate + 2-Hydroxy-2,4-pentadienoate. 2-Hydroxy-2,4-pentadienoate + Succinate <=> 2-Hydroxy-6-oxonona-2,4-diene-1,9-dioate + H2O (R02603, EC 3.7.1.14). Catalysed by 2-hydroxy-6-oxonona-2,4-dienedioate hydrolase: LOCK908_2185.
- Phenylpyruvate <=> L-Phenylalanine. L-Phenylalanine + 2-Oxoglutarate <=> Phenylpyruvate + L-Glutamate (R00694, EC 2.6.1.9). Catalysed by histidinol-phosphate aminotransferase: LOCK908_1494, LOCK908_1505.
- 2-Phenylacetamide => Phenylacetic acid. 2-Phenylacetamide + H2O <=> Phenylacetic acid + Ammonia (R02540, EC 3.5.1.4). Catalysed by amidase: LOCK908_2346.
- Phenylethyl alcohol <=> Phenylacetaldehyde. Phenylethyl alcohol + NAD+ <=> Phenylacetaldehyde + NADH + H+ (R02611, EC 1.1.1.90). Catalysed by aryl-alcohol dehydrogenase: LOCK908_2755.

Name of this pathway: Phenylalanine metabolism - Lacticaseibacillus rhamnosus LOCK908
KEGG pathway lrc00360
Class: Metabolism > Amino acid metabolism
